KBase model GCF_000011645.1: Terpenoid backbone biosynthesis
Organism: Bacillus licheniformis DSM 13 = ATCC 14580
13 reactions and 10 genes.
The model file names no subsystems; reactions are grouped by the subsystem or pathway that their identifiers have in BiGG, VMH, KEGG or MetaCyc, so a group may be only a fragment of its pathway.

1. dimethyallyl diphosphate:NADP+ oxidoreductase (rxn04996_c0), EC 1.17.1.2
   NADPH + H+ + 1-Hydroxy-2-methyl-2-butenyl 4-diphosphate -> H2O + NADP + DMAPP  (cytosol)
   Genes: TRNA_RS34845

2. Isopentenyl-diphosphate delta3-delta2-isomerase (rxn00830_c0), EC 5.3.3.2
   Isopentenyldiphosphate <-> DMAPP  (cytosol)
   Genes: TRNA_RS33540

3. Dimethylallyl-diphosphate:isopentenyl-diphosphate (rxn01213_c0), EC 2.5.1.1
   Isopentenyldiphosphate + DMAPP -> PPi + H+ + Geranyldiphosphate  (cytosol)
   Genes: TRNA_RS34380

4. Geranyl-diphosphate:isopentenyl-diphosphate geranyltrans-transferase (rxn01466_c0), EC 2.5.1.10
   Isopentenyldiphosphate + Geranyldiphosphate -> PPi + H+ + Farnesyldiphosphate  (cytosol)
   Genes: TRNA_RS34380

5. trans,trans-Farnesyl-diphosphate:isopentenyl-diphosphate farnesyltranstransferase (rxn01486_c0), EC 2.5.1.29
   Isopentenyldiphosphate + Farnesyldiphosphate -> PPi + H+ + Geranylgeranyl diphosphate  (cytosol)
   Genes: TRNA_RS33465 or TRNA_RS33475

6. Undecaprenyl diphosphate synthase (rxn09345_c0), EC 2.5.1.31
   8 Isopentenyldiphosphate + Farnesyldiphosphate <-> 8 PPi + 8 H+ + Bactoprenyl diphosphate  (cytosol)
   Genes: TRNA_RS30780

7. 1-Deoxy-D-xylulose-5-phosphate isomeroreductase (rxn03958_c0), EC 1.1.1.267
   NADP + 2-C-methyl-D-erythritol4-phosphate <-> NADPH + H+ + 1-deoxy-D-xylulose5-phosphate  (cytosol)
   Genes: TRNA_RS30790

8. 1-hydroxy-2-methyl-2-(E)-butenyl 4-diphosphate reductase (dmpp) (rxn08352_c0), EC 1.17.1.2
   NADH + H+ + 1-Hydroxy-2-methyl-2-butenyl 4-diphosphate -> H2O + NAD + DMAPP  (cytosol)
   Genes: TRNA_RS34845

9. isopentenyl-diphosphate:NAD+ oxidoreductase (rxn08756_c0), EC 1.17.1.2
   NADH + H+ + 1-Hydroxy-2-methyl-2-butenyl 4-diphosphate -> H2O + NAD + Isopentenyldiphosphate  (cytosol)
   Genes: TRNA_RS34845

10. CTP: 2-C-Methyl-D-erythritol 4-phosphate cytidylyltransferase (rxn03907_c0), EC 2.7.7.60
   CTP + 2-C-methyl-D-erythritol4-phosphate <-> PPi + 4--cytidine5-diphospho-2-C-methyl-D-erythritol  (cytosol)
   Genes: TRNA_RS22065

11. ATP:4-(Cytidine 5'-diphospho)-2-C-methyl-D-erythritol 2-phosphotransferase (rxn03908_c0), EC 2.7.1.148
   ATP + 4--cytidine5-diphospho-2-C-methyl-D-erythritol <-> ADP + H+ + 2-phospho-4--cytidine5-diphospho-2-C-methyl-D-erythritol  (cytosol)
   Genes: TRNA_RS21815

12. 2-Phospho-4-(cytidine 5'-diphospho)-2-C-methyl-D-erythritol CMP-lyase (cyclizing) (rxn03910_c0), EC 4.6.1.12
   2-phospho-4--cytidine5-diphospho-2-C-methyl-D-erythritol <-> CMP + 2-C-methyl-D-erythritol2-4-cyclodiphosphate  (cytosol)
   Genes: TRNA_RS22070

13. isopentenyl-diphosphate:NAD(P)+ oxidoreductase (rxn04113_c0), EC 1.17.1.2
   NADPH + H+ + 1-Hydroxy-2-methyl-2-butenyl 4-diphosphate -> H2O + NADP + Isopentenyldiphosphate  (cytosol)
   Genes: TRNA_RS34845